Model Exported from COBRA Toolbox (hongzhonglu/yeast_GEM_multi_omics_analysis): Transport [c, m]
Organism: Saccharomyces cerevisiae S288C
109 reactions and 25 genes.

- 3-hexaprenyl-4,5-dihydroxybenzoic acid (s_0212) <=> 3-hexaprenyl-4,5-dihydroxybenzoic acid (s_0213) in the cytoplasm. 3-hexaprenyl-4,5-dihydroxybenzoate transport, no gene assigned.
- ADP (s_0394) + ATP (s_0437) <=> ADP (s_0397) + ATP (s_0434) in the cytoplasm. ADP/ATP transporter, encoded by PET9 [YBL030C] or AAC3 [YBR085W] or AAC1 [YMR056C].
- L-aspartate (s_0975) + L-glutamate (s_0991) => L-aspartate (s_0973) + L-glutamate (s_0993) in the cytoplasm. aspartate-glutamate transporter, encoded by AGC1 [YPR021C].
- citrate (s_0522) + phosphoenolpyruvate (s_1361) <=> citrate (s_0524) + phosphoenolpyruvate (s_1360) in the cytoplasm. citrate transport, encoded by CTP1 [YBR291C].
- coenzyme A (s_0529) => coenzyme A (s_0532) in the cytoplasm. coenzyme A transport, encoded by LEU5 [YHR002W].
- (R)-lactate (s_0025) + H+ (s_0794) => (R)-lactate (s_0027) + H+ (s_0799) in the cytoplasm. D-lactate transport, no gene assigned.
- (R)-lactate (s_0025) + pyruvate (s_1401) <=> (R)-lactate (s_0027) + pyruvate (s_1399) in the cytoplasm. D-lactate/pyruvate antiport, no gene assigned.
- H+ (s_0794) + pyruvate (s_1399) => H+ (s_0799) + pyruvate (s_1401) in the cytoplasm. pyruvate transport, encoded by (MPC1 [YGL080W] and MPC3 [YGR243W]) or (MPC1 [YGL080W] and MPC2 [YHR162W]).
- FADH2 (s_0690) => FADH2 (s_0689) in the cytoplasm. fadH2 transport, encoded by FLX1 [YIL134W].
- iron(2+) (s_0924) => iron(2+) (s_0926) in the cytoplasm. iron (II) transport, encoded by MRS3 [YJL133W] or MRS4 [YKR052C].
- isopentenyl diphosphate (s_0943) <=> isopentenyl diphosphate (s_0945) in the cytoplasm. isopentenyl diphosphate transport, no gene assigned.
- L-glutamate (s_0991) => L-glutamate (s_0993) in the cytoplasm. L-glutamate transport, encoded by AGC1 [YPR021C].
- (S)-lactate (s_0063) <=> (S)-lactate (s_0065) in the cytoplasm. L-lactate transport, encoded by JEN1 [YKL217W].
- (S)-malate (s_0066) + phosphate (s_1326) => (S)-malate (s_0068) + phosphate (s_1322) in the cytoplasm. malate transport, encoded by DIC1 [YLR348C].
- H+ (s_0794) + ornithine (s_1268) => H+ (s_0799) + ornithine (s_1266) in the cytoplasm. ornithine transport, encoded by ORT1 [YOR130C].
- H+ (s_0794) + oxaloacetate (s_1271) => H+ (s_0799) + oxaloacetate (s_1273) in the cytoplasm. oxaloacetate transport, encoded by OAC1 [YKL120W].
- pentaprenyl diphosphate (s_1311) <=> pentaprenyl diphosphate (s_1313) in the cytoplasm. pentaprenyl diphosphate transport, no gene assigned.
- H+ (s_0794) + phosphate (s_1322) => H+ (s_0799) + phosphate (s_1326) in the cytoplasm. phosphate transport, encoded by PIC2 [YER053C] or MIR1 [YJR077C].
- S-adenosyl-L-methionine (s_1416) <=> S-adenosyl-L-methionine (s_1419) in the cytoplasm. S-adenosyl-L-methionine transport, encoded by PET8 [YNL003C].
- phosphate (s_1326) + succinate (s_1458) => phosphate (s_1322) + succinate (s_1460) in the cytoplasm. succinate transport, encoded by DIC1 [YLR348C].
- fumarate (s_0727) + succinate (s_1458) => fumarate (s_0725) + succinate (s_1460) in the cytoplasm. succinate-fumarate transport, encoded by SFC1 [YJR095W].
- 7-phospho-2-dehydro-3-deoxy-D-arabino-heptonic acid (s_0349) <=> 7-phospho-2-dehydro-3-deoxy-D-arabino-heptonic acid (s_0350) in the cytoplasm. 2-dehydro-3-deoxy-D-arabino-heptonate7-phohsphate transport, no gene assigned.
- 2-dehydropantoate (s_0149) <=> 2-dehydropantoate (s_0150) in the cytoplasm. 2-dehydropantoate transport, no gene assigned.
- 2-isopropylmalate (s_0162) <=> 2-isopropylmalate (s_0164) in the cytoplasm. 2-isopropylmalate transport, encoded by OAC1 [YKL120W].
- 2-methylbutanol (s_0169) <=> 2-methylbutanol (s_0171) in the cytoplasm. 2-methyl-1-butanol transport, no gene assigned.
- 2-methylbutanal (s_0166) <=> 2-methylbutanal (s_0168) in the cytoplasm. 2-methylbutanal transport, no gene assigned.
- isobutyraldehyde (s_0937) <=> isobutyraldehyde (s_0939) in the cytoplasm. 2-methylpropanal transport, no gene assigned.
- 2-oxobutanoate (s_0178) <=> 2-oxobutanoate (s_0179) in the cytoplasm. 2-oxobutanoate transporter, encoded by AQR1 [YNL065W] or JEN1 [YKL217W].
- 2-phenylethanol (s_0187) <=> 2-phenylethanol (s_0185) in the cytoplasm. 2-phenylethanol transport, no gene assigned.
- (2S)-2-isopropyl-3-oxosuccinate (s_0010) <=> (2S)-2-isopropyl-3-oxosuccinate (s_0011) in the cytoplasm. 3-carboxy-4-methyl-2-oxopentanoate transport, no gene assigned.
- (S)-3-methyl-2-oxopentanoate (s_0056) <=> (S)-3-methyl-2-oxopentanoate (s_0060) in the cytoplasm. 3-methyl-2-oxopentanoate transport, no gene assigned.
- 3-methylbutanal (s_0234) <=> 3-methylbutanal (s_0236) in the cytoplasm. 3-methylbutanal transport, no gene assigned. MetaNetX ID curated (PR #220)
- 3-hexaprenyl-4-hydroxybenzoic acid (s_0215) <=> 3-hexaprenyl-4-hydroxybenzoic acid (s_0216) in the cytoplasm. 3-octaprenyl-4-hydroxybenzoate transport, no gene assigned.
- 4-aminobenzoate (s_0271) <=> 4-aminobenzoate (s_0273) in the cytoplasm. 4-aminobenzoate transport, no gene assigned.
- 4-aminobutanal (s_0274) <=> 4-aminobutanal (s_0275) in the cytoplasm. 4-aminobutanal transport, no gene assigned.
- gamma-aminobutyrate (s_0734) <=> gamma-aminobutyrate (s_0738) in the cytoplasm. 4-aminobutyrate transport, no gene assigned.
- 4-hydroxy-2-oxoglutarate (s_0282) <=> 4-hydroxy-2-oxoglutarate (s_0283) in the cytoplasm. 4-hydroxy-2-oxoglutarate transport, no gene assigned.
- 4-hydroxybenzoate (s_0286) <=> 4-hydroxybenzoate (s_0287) in the cytoplasm. 4-hydroxybenzoate transport, no gene assigned.
- 5-aminolevulinate (s_0315) <=> 5-aminolevulinate (s_0317) in the cytoplasm. 5-aminolevulinate transport, no gene assigned.
- acetaldehyde (s_0361) <=> acetaldehyde (s_0359) in the cytoplasm. acetaldehyde transport, no gene assigned.
- adenine (s_0383) <=> adenine (s_0385) in the cytoplasm. adenine transport, no gene assigned.
- L-asparagine (s_0969) => L-asparagine (s_0971) in the cytoplasm. asparagine transport, encoded by GNP1 [YDR508C].
- carbon dioxide (s_0456) <=> carbon dioxide (s_0460) in the cytoplasm. CO2 transport, no gene assigned.
- D-erythrose 4-phosphate (s_0551) <=> D-erythrose 4-phosphate (s_0552) in the cytoplasm. D-erythrose 4-phosphate transport, no gene assigned.
- 7,8-dihydroneopterin (s_0343) <=> 7,8-dihydroneopterin (s_0344) in the cytoplasm. dhnpt transport, no gene assigned.
- dihydrofolic acid (s_0625) <=> dihydrofolic acid (s_0626) in the cytoplasm. dihydrofolate transport, no gene assigned.
- 7,8-dihydropteroate (s_0347) <=> 7,8-dihydropteroate (s_0348) in the cytoplasm. dihydropteroate transport, no gene assigned. MetaNetX ID curated (PR #220)
- dihydroxyacetone phosphate (s_0632) <=> dihydroxyacetone phosphate (s_0629) in the cytoplasm. dihydroxyacetone phosphate transport, no gene assigned.
- ethanol (s_0680) <=> ethanol (s_0682) in the cytoplasm. ethanol transport, mitochondrial, no gene assigned.
- farnesyl diphosphate (s_0190) <=> farnesyl diphosphate (s_0191) in the cytoplasm. farnesyl diphosphate transport, no gene assigned.
- formate (s_0724) => formate (s_0722) in the cytoplasm. formate transport, no gene assigned.
- glycerol 3-phosphate (s_0767) <=> glycerol 3-phosphate (s_0770) in the cytoplasm. glycerol-3-phosphate shuttle, no gene assigned.
- L-glycine (s_1003) <=> L-glycine (s_1005) in the cytoplasm. glycine transport, encoded by YMC1 [YPR058W].
- glycolaldehyde (s_0775) <=> glycolaldehyde (s_0777) in the cytoplasm. glycoaldehyde transport, no gene assigned.
- guanine (s_0787) <=> guanine (s_0789) in the cytoplasm. guanine transport, no gene assigned.
- guanosine (s_0790) => guanosine (s_0792) in the cytoplasm. guanosine transport, no gene assigned.
- 3-hydroxy-3-methylglutaryl-CoA (s_0218) <=> 3-hydroxy-3-methylglutaryl-CoA (s_0221) in the cytoplasm. hydroxymethylglutaryl-CoA transport, no gene assigned.
- indol-3-ylacetaldehyde (s_0850) <=> indol-3-ylacetaldehyde (s_0852) in the cytoplasm. indole-3-acetaldehyde transport, no gene assigned.
- indole-3-acetate (s_0853) <=> indole-3-acetate (s_0854) in the cytoplasm. indole-3-acetate transport, no gene assigned.
- isoamylol (s_0929) <=> isoamylol (s_0931) in the cytoplasm. isoamyl alcohol transport, no gene assigned.
- isobutanol (s_0932) <=> isobutanol (s_0934) in the cytoplasm. isobutyl alcohol transport, no gene assigned.
- L-alanine (s_0957) => L-alanine (s_0955) in the cytoplasm. L-alanine transport, no gene assigned.
- erythro-4-hydroxy-L-glutamic acid (s_0677) <=> erythro-4-hydroxy-L-glutamic acid (s_0678) in the cytoplasm. L-erythro-4-hydroxyglutamate transport, no gene assigned.
- L-isoleucine (s_1018) => L-isoleucine (s_1016) in the cytoplasm. L-isoleucine transport, no gene assigned.
- L-proline (s_1035) <=> L-proline (s_1037) in the cytoplasm. L-proline transport, no gene assigned.
- L-methionine (s_1031) => L-methionine (s_1029) in the cytoplasm. methionine transport, encoded by GNP1 [YDR508C].
- ammonium (s_0419) <=> ammonium (s_0421) in the cytoplasm. NH3 transport, no gene assigned.
- oxygen (s_1275) <=> oxygen (s_1278) in the cytoplasm. O2 transport, no gene assigned.
- pantetheine 4'-phosphate (s_1307) <=> pantetheine 4'-phosphate (s_1308) in the cytoplasm. panthetheine 4'-phosphate transport, no gene assigned.
- phenylacetaldehyde (s_1318) <=> phenylacetaldehyde (s_1320) in the cytoplasm. phenylacetaldehyde transport, no gene assigned.
- L-phenylalanine (s_1032) => L-phenylalanine (s_1034) in the cytoplasm. phenylalanine transport, no gene assigned.
- protoporphyrinogen (s_1384) <=> protoporphyrinogen (s_1385) in the cytoplasm. protoporphyrinogen IX transport, no gene assigned.
- PRPP (s_1386) <=> PRPP (s_1387) in the cytoplasm. PRPP transport, no gene assigned.
- diphosphate (s_0633) <=> diphosphate (s_0636) in the cytoplasm. pyrophosphate transport, no gene assigned.
- quinolinate (s_1403) <=> quinolinate (s_1404) in the cytoplasm. quinolinate transport, no gene assigned.
- riboflavin (s_1405) => riboflavin (s_1407) in the cytoplasm. riboflavin transport, no gene assigned.
- S-adenosyl-L-homocysteine (s_1413) <=> S-adenosyl-L-homocysteine (s_1415) in the cytoplasm. S-adenosyl-L-homocysteine transport, no gene assigned.
- L-serine (s_1039) <=> L-serine (s_1042) in the cytoplasm. serine transport, encoded by GNP1 [YDR508C].
- L-threonine (s_1045) => L-threonine (s_1047) in the cytoplasm. threonine transport, encoded by GNP1 [YDR508C].
- L-tryptophan (s_1048) => L-tryptophan (s_1050) in the cytoplasm. tryptophan transport, no gene assigned.
- tryptophol (s_1529) <=> tryptophol (s_1531) in the cytoplasm. tryptophol transport, no gene assigned.
- L-tyrosine (s_1051) => L-tyrosine (s_1053) in the cytoplasm. tyrosine transport, no gene assigned.
- L-valine (s_1056) <=> L-valine (s_1058) in the cytoplasm. valine transport, no gene assigned.
- H2O (s_0803) <=> H2O (s_0807) in the cytoplasm. water diffusion, no gene assigned.
- H+ (s_0794) => H+ (s_0799) in the cytoplasm. proton leak, no gene assigned.
- heme a (s_0811) <=> heme a (s_3714) in the cytoplasm. heme a transport, no gene assigned.
- N-acetyl-L-glutamate (s_4173) <=> N-acetyl-L-glutamate (s_1192) in the cytoplasm. N-acetyl-L-glutamate transport, no gene assigned. added after the Biolog update (PR #149); N-acetyl-L-glutamate_N Source
- H+ (s_0794) + nicotinate (s_1219) <=> H+ (s_0799) + nicotinate (s_1221) in the cytoplasm. nicotinate transport, no gene assigned.
- ATP + H2O + propionyl-CoA => ADP + H+ + phosphate + propionyl-CoA in the cytoplasm. propionyl-CoA transport, no gene assigned. added after Gapfilling (PR #185); unknown transporter
- oleate (s_1260) <=> oleate (s_3677) in the cytoplasm. oleate transport, no gene assigned.
- L-glutamine (s_0999) <=> L-glutamine (s_3755) in the cytoplasm. L-glutamine transport, no gene assigned.
- O-acetyl-L-serine (s_1234) <=> O-acetyl-L-serine (s_3905) in the cytoplasm. O-acetyl-L-serine transport, no gene assigned.
- hydrogen sulfide (s_0841) <=> hydrogen sulfide (s_3906) in the cytoplasm. hydrogen sulfide transport, no gene assigned.
- H+ (s_0794) + L-cysteinylglycine (s_0983) <=> H+ (s_0799) + L-cysteinylglycine (s_3925) in the cytoplasm. L-cysteinylglycine transport, no gene assigned.
- thiosulfate (s_4113) <=> thiosulfate (s_4010) in the cytoplasm. thiosulfate transport, no gene assigned.
- sulphite (s_1469) <=> sulphite (s_4011) in the cytoplasm. sulphite transport, no gene assigned.
- ethyl hexanoate (s_4212) <=> ethyl hexanoate (s_4221) in the cytoplasm. ethyl hexanoate transport, mitochondrial, no gene assigned. added for FA ester pathways (PR #190)
- ethyl octanoate (s_4214) <=> ethyl octanoate (s_4222) in the cytoplasm. ethyl octanoate transport, mitochondrial, no gene assigned. added for FA ester pathways (PR #190)
- ethyl butanoate (s_4216) <=> ethyl butanoate (s_4223) in the cytoplasm. ethyl butanoate transport, mitochondrial, no gene assigned. added for FA ester pathways (PR #190)
- hexyl acetate (s_4218) => hexyl acetate (s_4224) in the cytoplasm. hexyl acetate transport, mitochondrial, no gene assigned. added for FA ester pathways (PR #190)
- ethyl decanoate (s_4220) => ethyl decanoate (s_4225) in the cytoplasm. ethyl decanoate transport, mitochondrial, no gene assigned. added for FA ester pathways (PR #190)
- ethyl acetate (s_4231) => ethyl acetate (s_0685) in the cytoplasm. ethyl acetate transport, mitochondrial, no gene assigned. added for FA ester pathways (PR #190)
- propanol (s_4235) <=> propanol (s_4233) in the cytoplasm. 1-propyl alcohol transport, mitochondrial, no gene assigned. added for FA ester pathways (PR #190)
- methionol (s_4241) <=> methionol (s_4239) in the cytoplasm. methionol transport, mitochondrial, no gene assigned. added for FA ester pathways (PR #190)
- tyrosol (s_4247) <=> tyrosol (s_4245) in the cytoplasm. tyrosol transport, mitochondrial, no gene assigned. added for FA ester pathways (PR #190)
- ethyl propionate (s_4253) <=> ethyl propionate (s_4261) in the cytoplasm. ethyl propionate transport, mitochondrial, no gene assigned. added for FA ester pathways (PR #190)
- H+ (s_0794) + polyphosphate (s_4018) <=> H+ (s_0799) + polyphosphate (s_4291) in the cytoplasm. polyphosphate transport, c-m, no gene assigned. Volatile esters and polyphosphate curation (PR #337)
- 2-oxoadipic acid (s_0177) + 2-oxoglutarate (s_0180) <=> 2-oxoadipic acid (s_0176) + 2-oxoglutarate (s_0182) in the cytoplasm. 2-oxoadipate and 2-oxoglutarate transport, encoded by ODC2 [YOR222W] or ODC1 [YPL134C].
- (S)-malate (s_0066) + 2-oxoglutarate (s_0182) => (S)-malate (s_0068) + 2-oxoglutarate (s_0180) in the cytoplasm. oxoglutarate/malate exchange, encoded by ODC2 [YOR222W] or ODC1 [YPL134C].